One subsystem of AGORA2 Escherichia coli KTE84, a genome-scale metabolic model of Escherichia coli KTE84, version 2.01: 9 reactions and 9 genes.

1. 1-Phosphatidyl-1D-Myo-Inositol-3, 4-Bisphosphate 4-Phosphohydrolase, EC 3.1.3.66
   H2O + 1-phosphatidyl-1D-myo-inositol 3,4-bisphosphate(5-) -> 1-phosphatidyl-1D-myo-inositol 3-phosphate(3-) + phosphate  (cytosol)
   Genes: A1W3_RS19305

2. Inositol-1, 4, 5-Trisphosphate 3-Kinase
   ATP + 1D-myo-inositol 1,4,5-trisphosphate(6-) -> ADP + H+ + 1D-myo-inositol 1,3,4,5-tetrakisphosphate(8-)  (cytosol)
   Genes: WP_000570514.1 or A1W3_RS14125

3. Myo-Inositol 1-Phosphatase, EC 3.1.3.25
   H2O + 1D-myo-inositol 1-phosphate(2-) -> myo-inositol + phosphate  (cytosol)
   Genes: A1W3_RS06830

4. Inositol-3, 4-Bisphosphate 4-Phosphatase, EC 3.1.3.66
   H2O + 1D-myo-Inositol 3,4-bisphosphate -> 1D-myo-inositol 3-phosphate(2-) + phosphate  (cytosol)
   Genes: A1W3_RS19305

5. Myo-Inositol 3-Phosphatase, EC 3.1.3.25
   H2O + 1D-myo-inositol 3-phosphate(2-) -> myo-inositol + phosphate  (cytosol)
   Genes: A1W3_RS06830

6. Myo-Inositol 4-Phosphatase, EC 3.1.3.25
   H2O + 1D-myo-inositol 4-phosphate(2-) -> myo-inositol + phosphate  (cytosol)
   Genes: A1W3_RS06830

7. myo-Inositol-hexakisphosphate 6-phosphohydrolase
   H2O + myo-inositol hexakisphosphate(12-) <-> myo-inositol 1,3,4,5,6-pentakisphosphate(10-) + phosphate  (cytosol)
   Genes: A1W3_RS18690 or WP_001132964.1

8. Phosphatidylinositol-3,4,5-trisphosphate 3-phosphohydrolase
   H2O + 1-phosphatidyl-1D-myo-inositol 3,4,5-trisphosphate(7-) <-> phosphatidylinositol 4,5-bisphosphate + phosphate  (cytosol)
   Genes: WP_001592158.1

9. ATP:1-phosphatidyl-1D-myo-inositol-4-phosphate 5-phosphotransferase
   ATP + 1-phosphatidyl-1D-myo-inositol 4-phosphate(3-) <-> ADP + H+ + phosphatidylinositol 4,5-bisphosphate  (cytosol)
   Genes: WP_000818618.1 or WP_000193393.1

Subsystem: Inositol phosphate metabolism